One subsystem of SRR9205879.asm1 (Gibbons-Lab/2021_microbiome_course_data), a genome-scale metabolic model of an organism or community that the file does not name: 77 reactions and 4 genes.
The model file names no subsystems; reactions are grouped by the subsystem or pathway that their identifiers have in BiGG, VMH, KEGG or MetaCyc, so a group may be only a fragment of its pathway.

1. 23cAMP transport via diffusion (extracellular to periplasm)
   2',3'-Cyclic AMP [extracellular space] <-> 2',3'-Cyclic AMP [periplasm]
   MetaNetX MNXR94718

2. 23cCMP transport via diffusion (extracellular to periplasm)
   2',3'-Cyclic CMP [extracellular space] <-> 2',3'-Cyclic CMP [periplasm]
   MetaNetX MNXR94720

3. 23cGMP transport via diffusion (extracellular to periplasm)
   2',3'-Cyclic GMP [extracellular space] <-> 2',3'-Cyclic GMP [periplasm]
   MetaNetX MNXR94721

4. 23cUMP transport via diffusion (extracellular to periplasm)
   2',3'-Cyclic UMP [extracellular space] <-> 2',3'-Cyclic UMP [periplasm]
   MetaNetX MNXR94726

5. N-Acetyl-D-glucosamine transport via diffusion (extracellular to periplasm)
   N-Acetyl-D-glucosamine [extracellular space] <-> N-Acetyl-D-glucosamine [periplasm]
   MetaNetX MNXR95252

6. Adenine transport via diffusion (extracellular to periplasm)
   Adenine [extracellular space] <-> Adenine [periplasm]
   MetaNetX MNXR95445

7. AEP transport via diffusion extracellular to periplasm
   2-Aminoethylphosphonate [extracellular space] <-> 2-Aminoethylphosphonate [periplasm]
   MetaNetX MNXR95499

8. L-alanine transport via diffusion (extracellular to periplasm)
   L-Alanine [extracellular space] <-> L-Alanine [periplasm]
   MetaNetX MNXR95706

9. L-arabinose transport via diffusion (extracellular to periplasm)
   L-Arabinose [extracellular space] <-> L-Arabinose [periplasm]
   MetaNetX MNXR95913

10. L-asparagine transport via diffusion (extracellular to periplasm)
   L-Asparagine [extracellular space] <-> L-Asparagine [periplasm]
   MetaNetX MNXR96069

11. Cadmium (Cd+2) transport via diffusion (extracellular to periplasm)
   Cadmium [extracellular space] <-> Cadmium [periplasm]
   Rhea 28707, 28708; MetaNetX MNXR96499

12. Choline transport via diffusion (extracellular to periplasm)
   Choline [extracellular space] <-> Choline [periplasm]
   Rhea 32751, 32752; MetaNetX MNXR96693

13. Cellobiose transport transport via diffusion extracellular to periplasm
   Cellobiose [extracellular space] <-> Cellobiose [periplasm]
   MetaNetX MNXR96760

14. Chloride (Cl-1) transport via diffusion (extracellular to periplasm)
   Chloride [extracellular space] <-> Chloride [periplasm]
   Rhea 29823, 29824; MetaNetX MNXR96797

15. Chloramphenicol transport via diffusion (extracellular to periplasm)
   Chloramphenicol [extracellular space] <-> Chloramphenicol [periplasm]
   Rhea 35287, 35288; MetaNetX MNXR96808

16. CO2 transport via diffusion (extracellular to periplasm)
   CO2 [extracellular space] <-> CO2 [periplasm]
   Genes: none (spontaneous)
   MetaNetX MNXR96810

17. D-Alanine transport via diffusion (extracellular to periplasm)
   D-Alanine [extracellular space] <-> D-Alanine [periplasm]
   MetaNetX MNXR95702

18. DAMP transport via diffusion (extracellular to periplasm)
   DAMP [extracellular space] <-> DAMP [periplasm]
   MetaNetX MNXR97136

19. Decanoate transport via diffusion (extracellular to periplasm)
   Decanoate (n-C10:0) [extracellular space] <-> Decanoate (n-C10:0) [periplasm]
   MetaNetX MNXR97181

20. DCMP transport via diffusion (extracellular to periplasm)
   DCMP [extracellular space] <-> DCMP [periplasm]
   MetaNetX MNXR97186

21. DGMP transport via diffusion (extracellular to periplasm)
   DGMP [extracellular space] <-> DGMP [periplasm]
   MetaNetX MNXR97322

22. DIMP transport via diffusion (extracellular to periplasm)
   DIMP C10H12N4O7P [extracellular space] <-> DIMP C10H12N4O7P [periplasm]
   MetaNetX MNXR97463

23. Doxorubicin transport via diffusion (extracellular to periplasm)
   Doxorubicin [extracellular space] <-> Doxorubicin [periplasm]
   Rhea 35079, 35080; MetaNetX MNXR97760

24. Deoxyribose transport via diffusion extracellular to periplasm
   Deoxyribose [extracellular space] <-> Deoxyribose [periplasm]
   MetaNetX MNXR97783

25. DTMP transport via diffusion (extracellular to periplasm)
   DTMP [extracellular space] <-> DTMP [periplasm]
   MetaNetX MNXR97806

26. DUMP transport via diffusion (extracellular to periplasm)
   DUMP [extracellular space] <-> DUMP [periplasm]
   MetaNetX MNXR97813

27. D-lactate transport via diffusion (extracellular to periplasm)
   D-Lactate [extracellular space] <-> D-Lactate [periplasm]
   MetaNetX MNXR97840

28. Iron (II) transport via diffusion (extracellular to periplasm)
   Fe2+ [extracellular space] <-> Fe2+ [periplasm]
   Genes: k141_38_61
   Rhea 28486, 28487; MetaNetX MNXR99505

29. D-fructose transport via diffusion (extracellular to periplasm)
   D-Fructose [extracellular space] <-> D-Fructose [periplasm]
   MetaNetX MNXR99663

30. L-fucose transport via diffusion (extracellular to periplasm)
   L-Fucose [extracellular space] <-> L-Fucose [periplasm]
   MetaNetX MNXR99704

31. Fusidic acid transport via diffusion (extracellular to periplasm)
   Fusidic acid [extracellular space] <-> Fusidic acid [periplasm]
   Rhea 35103, 35104; MetaNetX MNXR99717

32. Beta D-galactose transport via diffusion (extracellular to periplasm)
   Beta D-Galactose [extracellular space] <-> Beta D-Galactose [periplasm]
   MetaNetX MNXR99953

33. D-glucuronat transport via diffusion (extracellular to periplasm)
   D-Glucuronate [extracellular space] <-> D-Glucuronate [periplasm]
   MetaNetX MNXR100235

34. L-glutamine transport via diffusion (extracellular to periplasm)
   L-Glutamine [extracellular space] <-> L-Glutamine [periplasm]
   MetaNetX MNXR100259

35. Glycine betaine transport via diffusion (extracellular to periplasm)
   Glycine betaine [extracellular space] <-> Glycine betaine [periplasm]
   Rhea 28943, 28944; MetaNetX MNXR100317

36. Glycerol-2-phosphate transport via diffusion (extracellular to periplasm)
   Glycerol 2-phosphate [extracellular space] <-> Glycerol 2-phosphate [periplasm]
   MetaNetX MNXR100319

37. Glycolate transport via diffusion (extracellular to periplasm)
   Glycolate [extracellular space] <-> Glycolate [periplasm]
   Rhea 29447, 29448; MetaNetX MNXR100333

38. Glycine transport via diffusion (extracellular to periplasm)
   Glycine [extracellular space] <-> Glycine [periplasm]
   MetaNetX MNXR100371

39. Hydrogen peroxide transport via diffusion (external)
   Hydrogen peroxide [extracellular space] <-> Hydrogen peroxide [periplasm]
   Genes: none (spontaneous)
   MetaNetX MNXR98640

40. H2O transport via diffusion (extracellular to periplasm)
   H2O [extracellular space] <-> H2O [periplasm]
   Genes: k141_36_99 (can also be spontaneous)
   Rhea 29667, 29668; MetaNetX MNXR98641

41. Hexanoate transport via diffusion (extracellular to periplasm)
   Hexanoate (n-C6:0) [extracellular space] <-> Hexanoate (n-C6:0) [periplasm]
   MetaNetX MNXR100750

42. L-isoleucine transport via diffusion (extracellular to periplasm)
   L-Isoleucine [extracellular space] <-> L-Isoleucine [periplasm]
   MetaNetX MNXR100824

43. IMP transport via diffusion (extracellular to periplasm)
   IMP [extracellular space] <-> IMP [periplasm]
   MetaNetX MNXR100831

44. Indole transport via diffusion (extracellular to periplasm)
   Indole [extracellular space] <-> Indole [periplasm]
   MetaNetX MNXR100836

45. L-alanyl-L-glutamate transport via diffusion (extracellular to periplasm)
   L-alanine-L-glutamate [extracellular space] <-> L-alanine-L-glutamate [periplasm]
   Rhea 35135, 35136; MetaNetX MNXR101005

46. Lactose transport via diffusion (extracellular to periplasm)
   Lactose [extracellular space] <-> Lactose [periplasm]
   MetaNetX MNXR101027

47. L-leucine transport via diffusion (extracellular to periplasm)
   L-Leucine [extracellular space] <-> L-Leucine [periplasm]
   MetaNetX MNXR101057

48. L-lactate transport via diffusion (extracellular to periplasm)
   L-Lactate [extracellular space] <-> L-Lactate [periplasm]
   Rhea 34987, 34988; MetaNetX MNXR100999

49. 2-O-alpha-mannosyl-D-glycerate transport via diffusion (extracellular to periplasm)
   2(alpha-D-Mannosyl)-D-glycerate [extracellular space] <-> 2(alpha-D-Mannosyl)-D-glycerate [periplasm]
   MetaNetX MNXR101395

50. Methanol transport via diffusion (extracellular to periplasm)
   Methanol [extracellular space] <-> Methanol [periplasm]
   Genes: none (spontaneous)
   Rhea 34871, 34872; MetaNetX MNXR101464

51. L-methionine transport via diffusion (extracellular to periplasm)
   L-Methionine [extracellular space] <-> L-Methionine [periplasm]
   MetaNetX MNXR101493

52. Magnesium (Mg+2) transport via diffusion (extracellular to periplasm)
   Magnesium [extracellular space] <-> Magnesium [periplasm]
   Genes: k141_38_150
   Rhea 29827, 29828; MetaNetX MNXR101507

53. Ammonia transport via diffusion (extracellular to periplasm)
   Ammonium [extracellular space] <-> Ammonium [periplasm]
   Genes: none (spontaneous)
   Rhea 28747, 28748; MetaNetX MNXR101950

54. Nitrite transport via diffusion (extracellular to periplasm)
   Nitrite [extracellular space] <-> Nitrite [periplasm]
   Rhea 28983, 28984; MetaNetX MNXR101912

55. Nitrate transport via diffusion (extracellular to periplasm)
   Nitrate [extracellular space] <-> Nitrate [periplasm]
   Rhea 34923, 34924; MetaNetX MNXR101992

56. Oxygen transport via diffusion (extracellular to periplasm)
   O2 [extracellular space] <-> O2 [periplasm]
   Genes: none (spontaneous)
   MetaNetX MNXR102090

57. Octanoate transport via diffusion (extracellular to periplasm)
   Octanoate (n-C8:0) [extracellular space] <-> Octanoate (n-C8:0) [periplasm]
   Rhea 29759, 29760; MetaNetX MNXR99126

58. Ornithine transport via diffusion (extracellular to periplasm)
   Ornithine [extracellular space] <-> Ornithine [periplasm]
   MetaNetX MNXR102223

59. Phenethylacetaldehyde transport via diffusion (extracellular to periplasm)
   Phenylacetaldehyde [extracellular space] <-> Phenylacetaldehyde [periplasm]
   MetaNetX MNXR102312

60. Phenethylamine transport via diffusion (extracellular to periplasm)
   Phenethylamine [extracellular space] <-> Phenethylamine [periplasm]
   Rhea 29743, 29744; MetaNetX MNXR102462

61. Phosphonate transport via diffusion (extracellular to periplasm)
   Phosphonate [extracellular space] <-> Phosphonate [periplasm]
   MetaNetX MNXR103151

62. L-Prolinylglycine transport via diffusion (extracellular to periplasm)
   L-Prolinylglycine [extracellular space] <-> L-Prolinylglycine [periplasm]
   MetaNetX MNXR103191

63. L-proline transport via diffusion (extracellular to periplasm)
   L-Proline [extracellular space] <-> L-Proline [periplasm]
   MetaNetX MNXR103213

64. Phospho-L-serine transport via diffusion (extracellular to periplasm)
   O-Phospho-L-serine [extracellular space] <-> O-Phospho-L-serine [periplasm]
   MetaNetX MNXR103246

65. Putrescine transport via diffusion (extracellular to periplasm)
   Putrescine [extracellular space] <-> Putrescine [periplasm]
   MetaNetX MNXR103339

66. Ribose 5-phosphate transport via diffusion (extracellular to periplasm)
   Alpha-D-Ribose 5-phosphate [extracellular space] <-> Alpha-D-Ribose 5-phosphate [periplasm]
   MetaNetX MNXR103411

67. Raffinose transport transport via diffusion extracellular to periplasm
   Raffinose [extracellular space] <-> Raffinose [periplasm]
   MetaNetX MNXR103418

68. Selenate transport via diffusion (extracellular to periplasm)
   Selenate [extracellular space] <-> Selenate [periplasm]
   Rhea 34887, 34888; MetaNetX MNXR104327

69. Sulfate transport via diffusion (extracellular to periplasm)
   Sulfate [extracellular space] <-> Sulfate [periplasm]
   Genes: k141_8_17
   Rhea 34983, 34984; MetaNetX MNXR104469

70. Phospho-L-threonine transport via diffusion (extracellular to periplasm)
   L-Threonine O-3-phosphate [extracellular space] <-> L-Threonine O-3-phosphate [periplasm]
   MetaNetX MNXR104845

71. Trehalose transport via diffusion (extracellular to periplasm)
   Trehalose [extracellular space] <-> Trehalose [periplasm]
   Rhea 17629, 17630; MetaNetX MNXR104933

72. Tetracycline transport via diffusion (extracellular to periplasm)
   Tetracycline [extracellular space] <-> Tetracycline [periplasm]
   Rhea 35239, 35240; MetaNetX MNXR104976

73. UDPglucose transport via diffusion (extracellular to periplasm)
   UDPglucose [extracellular space] <-> UDPglucose [periplasm]
   MetaNetX MNXR143086

74. Uric acid transport
   Urate [extracellular space] <-> Urate [periplasm]

75. L-valine transport via diffusion (extracellular to periplasm)
   L-Valine [extracellular space] <-> L-Valine [periplasm]
   Rhea 29703, 29704; MetaNetX MNXR105190

76. XMP transport via diffusion (extracellular to periplasm)
   Xanthosine 5'-phosphate [extracellular space] <-> Xanthosine 5'-phosphate [periplasm]
   MetaNetX MNXR105231

77. D-xylose transport via diffusion (extracellular to periplasm)
   D-Xylose [extracellular space] <-> D-Xylose [periplasm]
   MetaNetX MNXR105270

Genes: k141_38_61, k141_36_99, k141_38_150, k141_8_17

Subsystem: Transport, Outer Membrane Porin